output_pathwaytools_HS (PaulineGHG/aucomana): Rubisco shunt
Organism: an organism or community that the file does not name
8 reactions and 11 genes.

reaction | equation | compartment | EC | gene rule | PMID
phosphopyruvate hydratase | 2-phospho-D-glycerate <=> H2O + phosphoenolpyruvate | cytosol | - | CP000802_1_2914 | -
pyruvate kinase I | H+ + phosphoenolpyruvate + ADP => ATP + pyruvate | cytosol | - | (CP000802_1_1749) or (CP000802_1_1941) | -
2,3-bisphosphoglycerate-independent phosphoglycerate mutase | 2-phospho-D-glycerate <=> 3-phospho-D-glycerate | cytosol | - | (CP000802_1_3826) or (CP000802_1_0806) | -
transketolase | D-sedoheptulose 7-phosphate + D-glyceraldehyde 3-phosphate <=> D-ribose 5-phosphate + D-xylulose 5-phosphate | cytosol | - | (CP000802_1_3090) or (CP000802_1_2583) | -
ribose 5-phosphate isomerase A | D-ribose 5-phosphate <=> D-ribulose 5-phosphate | cytosol | - | CP000802_1_3069 | -
ribulose-phosphate 3-epimerase | D-ribulose 5-phosphate <=> D-xylulose 5-phosphate | cytosol | - | CP000802_1_3584 | -
transketolase | D-erythrose 4-phosphate + D-xylulose 5-phosphate <=> β-D-fructofuranose 6-phosphate + D-glyceraldehyde 3-phosphate | cytosol | - | (CP000802_1_3090) or (CP000802_1_2583) | -
transaldolase | D-sedoheptulose 7-phosphate + D-glyceraldehyde 3-phosphate <=> β-D-fructofuranose 6-phosphate + D-erythrose 4-phosphate | cytosol | - | (CP000802_1_0009) or (CP000802_1_2582) | -